1378168.0 (lanl/friendlyNets): Fatty acid biosynthesis
Organism: Firmicutes bacterium ASF500
24 reactions and 12 genes.
The model file names no subsystems; reactions are grouped by the subsystem or pathway that their identifiers have in BiGG, VMH, KEGG or MetaCyc, so a group may be only a fragment of its pathway.

- (R)-3-Hydroxyoctanoyl-[acyl-carrier protein] <=> (2E)-Octenoyl-[acp] + H2O in the cytosol. (3R)-3-Hydroxybutanoyl-[acyl-carrier-protein] hydro-lyase (EC 2.3.1.85, 2.3.1.86, 4.2.1.58), encoded by USF27012.1.
- (R)-3-Hydroxybutanoyl-[acyl-carrier protein] <=> But-2-enoyl-[acyl-carrier protein] + H2O in the cytosol. (3R)-3-Hydroxybutanoyl-[acyl-carrier-protein] hydro-lyase (EC 4.2.1.58), encoded by USF27012.1.
- HMA <=> (2E)-Tetradecenoyl-[acp] + H2O in the cytosol. (3R)-3-Hydroxypalmitoyl-[acyl-carrier-protein] hydro-lyase (EC 2.3.1.85, 2.3.1.86, 4.2.1.59), encoded by USF27012.1.
- R-3-hydroxypalmitoyl-acyl-carrierprotein- + NADP <=> 3-oxohexadecanoyl-acp + NADPH in the cytosol. (3R)-3-Hydroxypalmitoyl-[acyl-carrier-protein]:NADP+ oxidoreductase (EC 1.1.1.100, 2.3.1.85, 2.3.1.86), encoded by USF26722.1 or USF27010.1.
- D-3-Hydroxydodecanoyl-[acp] + NADP <=> NADPH + 3-oxododecanoyl-acp in the cytosol. (3R)-3-Hydroxydodecanoyl-[acyl-carrier-protein]:NADP+ oxidoreductase (EC 1.1.1.100, 2.3.1.85, 2.3.1.86), encoded by USF26722.1 or USF27010.1.
- (R)-3-Hydroxydecanoyl-[acyl-carrier protein] + NADP <=> 3-oxodecanoyl-acp + NADPH + H+ in the cytosol. (3R)-3-Hydroxydecanoyl-[acyl-carrier-protein]:NADP+ oxidoreductase (EC 1.1.1.100, 2.3.1.85, 2.3.1.86), encoded by USF26722.1 or USF27010.1.
- D-3-Hydroxyhexanoyl-[acp] + NADP <=> NADPH + 3-Oxohexanoyl-[acp] in the cytosol. (3R)-3-Hydroxyhexanoyl-[acyl-carrier-protein]:NADP+ oxidoreductase (EC 1.1.1.100, 2.3.1.85, 2.3.1.86), encoded by USF26722.1 or USF27010.1.
- D-3-Hydroxyhexanoyl-[acp] <=> (2E)-Hexenoyl-[acp] + H2O in the cytosol. (3R)-3-Hydroxybutanoyl-[acyl-carrier-protein] hydro-lyase (EC 2.3.1.85, 2.3.1.86, 4.2.1.58), encoded by USF27012.1.
- NADP + (R)-3-Hydroxybutanoyl-[acyl-carrier protein] <=> NADPH + Acetoacetyl-ACP in the cytosol. (3R)-3-Hydroxybutanoyl-[acyl-carrier protein]:NADP+ oxidoreductase (EC 1.1.1.100, 2.3.1.85, 2.3.1.86), encoded by USF26722.1 or USF27010.1.
- ATP + CoA + Palmitate => Palmitoyl-CoA + PPi + AMP + H+ in the cytosol. Palmitate:CoA ligase (AMP-forming) (EC 6.2.1.3), encoded by USF27671.1.
- NADP + HMA <=> NADPH + 3-oxotetradecanoyl-acp in the cytosol. (3R)-3-Hydroxytetradecanoyl-[acyl-carrier-protein]:NADP+ oxidoreductase (EC 1.1.1.100, 2.3.1.85, 2.3.1.86), encoded by USF26722.1 or USF27010.1.
- D-3-Hydroxydodecanoyl-[acp] <=> (2E)-Dodecenoyl-[acp] + H2O in the cytosol. (3R)-3-Hydroxybutanoyl-[acyl-carrier-protein] hydro-lyase (EC 2.3.1.85, 2.3.1.86, 4.2.1.58), encoded by USF27012.1.
- ATP + Acetyl-CoA + H2CO3 => ADP + Phosphate + H+ + Malonyl-CoA in the cytosol. Acetyl-CoA:carbon-dioxide ligase (ADP-forming) (EC 6.4.1.2), encoded by USF27006.1 or USF27005.1.
- H+ + Malonyl-CoA + ACP <=> CoA + Malonyl-acyl-carrierprotein- in the cytosol. Malonyl-CoA:[acyl-carrier-protein] S-malonyltransferase (EC 2.3.1.39, 2.3.1.85, 2.3.1.86), encoded by USF27002.1 or USF28462.1 or USF27009.1 or USF27001.1.
- Butyryl-ACP + Malonyl-acyl-carrierprotein- => 3-Oxohexanoyl-[acp] + CO2 + ACP in the cytosol. butyryl-[acyl-carrier protein]:malonyl-[acyl-carrier-protein] C-acyltransferase (decarboxylating) (EC 2.3.1.179, 2.3.1.180, 2.3.1.41), encoded by USF27011.1.
- Acetyl-CoA + ACP <=> CoA + Acetyl-ACP in the cytosol. acetyl-CoA:[acyl-carrier-protein] S-acetyltransferase (EC 2.3.1.179, 2.3.1.180, 2.3.1.38), encoded by USF27002.1 or USF28462.1.
- Acetyl-ACP + Malonyl-acyl-carrierprotein- => CO2 + Acetoacetyl-ACP + ACP in the cytosol. Acyl-[acyl-carrier-protein]:malonyl-[acyl-carrier-protein] C-acyltransferase (decarboxylating) (EC 2.3.1.179, 2.3.1.180, 2.3.1.41), encoded by USF27011.1.
- Hexanoyl-ACP + H+ + Malonyl-acyl-carrierprotein- => 3-oxooctanoyl-acp + CO2 + ACP in the cytosol. hexanoyl-[acyl-carrier protein]:malonyl-[acyl-carrier-protein] C-acyltransferase (decarboxylating) (EC 2.3.1.179, 2.3.1.180, 2.3.1.41), encoded by USF27011.1.
- NADP + (R)-3-Hydroxyoctanoyl-[acyl-carrier protein] <=> NADPH + H+ + 3-oxooctanoyl-acp in the cytosol. (3R)-3-Hydroxyoctanoyl-[acyl-carrier-protein]:NADP+ oxidoreductase (EC 1.1.1.100, 2.3.1.85, 2.3.1.86), encoded by USF26722.1 or USF27010.1.
- Acetyl-CoA + Malonyl-acyl-carrierprotein- => Acetoacetyl-ACP + CoA + CO2 in the cytosol. FabH (EC 2.3.1.180), encoded by USF27007.1.
- Decanoyl-ACP + Malonyl-acyl-carrierprotein- => 3-oxododecanoyl-acp + CO2 + ACP in the cytosol. Decanoyl-[acyl-carrier protein]:malonyl-[acyl-carrier-protein] C-acyltransferase (decarboxylating) (EC 2.3.1.179, 2.3.1.180, 2.3.1.41), encoded by USF27011.1.
- Dodecanoyl-ACP + Malonyl-acyl-carrierprotein- => 3-oxotetradecanoyl-acp + CO2 + ACP in the cytosol. dodecanoyl-[acyl-carrier-protein]:malonyl-[acyl-carrier-protein] C-acyltransferase (decarboxylating) (EC 2.3.1.179, 2.3.1.180, 2.3.1.41), encoded by USF27011.1.
- Myristoyl-ACP + Malonyl-acyl-carrierprotein- => CO2 + 3-oxohexadecanoyl-acp + ACP in the cytosol. Tetradecanoyl-[acyl-carrier protein]:malonyl-[acyl-carrier-protein] C-acyltransferase (decarboxylating) (EC 2.3.1.179, 2.3.1.180, 2.3.1.41), encoded by USF27011.1.
- Octanoyl-ACP + Malonyl-acyl-carrierprotein- => CO2 + 3-oxodecanoyl-acp + ACP in the cytosol. Octanoyl-[acyl-carrier protein]:malonyl-[acyl-carrier-protein] C-acyltransferase (decarboxylating) (EC 2.3.1.179, 2.3.1.180, 2.3.1.41), encoded by USF27011.1.